One subsystem of Lactobacillus plantarum strain Nizo1838 (Tjmoutinho/Lactobacillus), a genome-scale metabolic model of Lactiplantibacillus plantarum: 7 reactions and 5 genes.
The model file names no subsystems; reactions are grouped by the subsystem or pathway that their identifiers have in BiGG, VMH, KEGG or MetaCyc, so a group may be only a fragment of its pathway.

1. UDP-N-acetylmuramoyl-L-alanyl-D-glutamate:L-lysine gamma-ligase (ADP-forming), EC 6.3.2.7
   ATP + L-Lysine + UDP-N-acetylmuramoyl-L-alanyl-D-glutamate ⇌ ADP + Phosphate + H+ + UDP-N-acetylmuramoyl-L-alanyl-D-glutamyl-L-lysine  (cytosol)
   Genes: 1590_._228_._peg_._593

2. Undecaprenyl-diphosphate phosphohydrolase, EC 3.6.1.27
   H2O + Bactoprenyl diphosphate → Phosphate + 2 H+ + Undecaprenylphosphate  (cytosol)
   Genes: 1590_._228_._peg_._450

3. UDPMurAc(oyl-L-Ala-D-gamma-Glu-L-Lys-D-Ala-D-Ala):undecaprenyl-phosphate phospho-N-acetylmuramoyl-pentapeptide-transferase, EC 2.7.8.13
   Undecaprenylphosphate + UDPMurAc(oyl-L-Ala-D-gamma-Glu-L-Lys-D-Ala-D-Ala) ⇌ UMP + MurAc(oyl-L-Ala-D-gamma-Glu-L-Lys-D-Ala-D-Ala)-diphospho- undecaprenol  (cytosol)
   Genes: 1590_._228_._peg_._1962

4. UDP-N-acetylmuramoyl-L-alanyl-gamma-D-glutamyl-meso-2,6-diaminopimeloyl-D-alanyl-D-alanine:undecaprenyl-phosphate phospho-N-acetylmuramoyl-pentapeptide-transferase, EC 2.7.8.13
   Undecaprenylphosphate + UDP-N-acetylmuramoyl-L-alanyl-D-glutamyl-6-carboxy-L-lysyl-D-alanyl- D-alanine ⇌ UMP + Undecaprenyl-diphospho-N-acetylmuramoyl-L-alanyl-D-glutamyl-meso-2-6-diaminopimeloyl-D-alanyl-D-alanine  (cytosol)
   Genes: 1590_._228_._peg_._1962

5. UDP-N-acetyl-D-glucosamine:undecaprenyl-diphospho-N-acetylmuramoyl-L-alanyl-gamma-D-glutamyl-meso-2,6-diaminopimeloyl-D-alanyl-D-alanine 4-beta-N-acetylglucosaminlytransferase, EC 2.4.1.227
   UDP-N-acetylglucosamine + Undecaprenyl-diphospho-N-acetylmuramoyl-L-alanyl-D-glutamyl-meso-2-6-diaminopimeloyl-D-alanyl-D-alanine ⇌ UDP + Undecaprenyl-diphospho-N-acetylmuramoyl--N-acetylglucosamine-L-ala-D-glu-meso-2-6-diaminopimeloyl-D-ala-D-ala  (cytosol)
   Genes: 1590_._228_._peg_._1964

6. UDP-N-acetyl-D-glucosamine:N-acetyl-alpha-D-muramyl(oyl-L-Ala-gamma-D-Glu-L-Lys-D-Ala-D-Ala)-diphosphoundecaprenol 4-beta-N-acetylglucosaminlytransferase, EC 2.4.1.227
   UDP-N-acetylglucosamine + MurAc(oyl-L-Ala-D-gamma-Glu-L-Lys-D-Ala-D-Ala)-diphospho- undecaprenol ⇌ UDP + Undecaprenyl-diphospho-N-acetylmuramoyl-(N-acetylglucosamine)-L-alanyl-gamma-D-glutamyl-L-lysyl-D-alanyl-D-alanine  (cytosol)
   Genes: 1590_._228_._peg_._1964

7. Undecaprenyl-diphospho-N-acetylmuramoyl-(N-acetylglucosamine)-L-alanyl-gamma-D-glutamyl-L-lysyl-D-alanyl-D-alanine:ammonia ligase (ADP-forming), EC 6.3.5.-
   ATP + NH3 + Undecaprenyl-diphospho-N-acetylmuramoyl-(N-acetylglucosamine)-L-alanyl-gamma-D-glutamyl-L-lysyl-D-alanyl-D-alanine → ADP + Phosphate + H+ + Undecaprenyl-diphospho-N-acetylmuramoyl-(N-acetylglucosamine)-L-alanyl-D-isoglutaminyl-L-lysyl-D-alanyl-D-alanine  (cytosol)
   Genes: 1590_._228_._peg_._583

Subsystem: Peptidoglycan biosynthesis